Selenocompound metabolism - Neisseria meningitidis NZ-05/33 (serogroup B)
KEGG pathway nmz00450
Organism: Neisseria meningitidis NZ-05/33 (serogroup B) (Prokaryotes > Bacteria > Betaproteobacteria > Neisseria)
Projected from a reference pathway through KEGG orthologs, so not all of it need apply to this organism.
Class: Metabolism > Metabolism of other amino acids

Reactions
* Selenate => Adenylyl selenate. ATP + Selenate <=> Diphosphate + Adenylyl selenate (R04929, EC 2.7.7.4). Catalysed by sulfate adenylyltransferase subunit 1: cysN (NMBNZ0533_1164); sulfate adenylyltransferase subunit 2: cysD (NMBNZ0533_1165).
* L-Selenocysteine => L-Selenocystathionine. O-Phosphorylhomoserine + L-Selenocysteine <=> L-Selenocystathionine + Orthophosphate (R04944, EC 2.5.1.48). Catalysed by cystathionine gamma-synthase: metC (NMBNZ0533_0851).
* Selenohomocysteine => L-Selenomethionine. Selenohomocysteine + 5-Methyltetrahydropteroyltri-L-glutamate <=> L-Selenomethionine + Tetrahydropteroyltri-L-glutamate (R09365, EC 2.1.1.14). Catalysed by 5-methyltetrahydropteroyltriglutamate--homocysteine methyltransferase: metE (NMBNZ0533_0995).
* L-Selenomethionine => Selenomethionyl-tRNA(Met). ATP + L-Selenomethionine + tRNA(Met) <=> AMP + Diphosphate + Selenomethionyl-tRNA(Met) (R04773, EC 6.1.1.10). Catalysed by methionyl-tRNA synthetase: metG (NMBNZ0533_0035).
* L-Selenocysteine => L-Selenocystathionine. O-Succinyl-L-homoserine + L-Selenocysteine <=> L-Selenocystathionine + Succinate (R04946, EC 2.5.1.48). Catalysed by cystathionine gamma-synthase: metC.
* Selenite => Hydrogen selenide. Hydrogen selenide + 3 NADP+ + 3 H2O <=> Selenite + 3 NADPH + 5 H+ (R03596, EC 1.8.1.9). Catalysed by thioredoxin reductase (NADPH): trxB (NMBNZ0533_1312).
* Methylselenic acid => Methaneselenol. 2 NADPH + 2 H+ + Methylselenic acid <=> 2 NADP+ + 2 H2O + Methaneselenol (R09372, EC 1.8.1.9). Catalysed by thioredoxin reductase (NADPH): trxB.
